One subsystem of AGORA2 Escherichia coli P0304777 8, a genome-scale metabolic model of Escherichia coli P0304777 8, version 2.01: 11 reactions and 13 genes.

- D-Galactonate → 2-Dehydro-3-deoxy-D-galactonate + H2O in the cytosol. galactonate dehydratase (EC 4.2.1.6), encoded by ECP03047778_RS19500.
- 2-Dehydro-3-deoxy-D-galactonate + ATP → 2-Dehydro-3-deoxy-D-galactonate 6-phosphate + ADP + H+ in the cytosol. 2-dehydro-3-deoxygalactonokinase (EC 2.7.1.58), encoded by ECP03047778_RS19510.
- 2-Dehydro-3-deoxy-D-galactonate 6-phosphate ⇌ Glyceraldehyde 3-phosphate + Pyruvate in the cytosol. 2-dehydro-3-deoxy-6-phosphogalactonate aldolase (EC 4.1.2.21), encoded by ECP03047778_RS19505.
- D-Tagatose 1,6-biphosphate ⇌ Dihydroxyacetone phosphate + Glyceraldehyde 3-phosphate in the cytosol. Tagatose-bisphosphate aldolase (EC 4.1.2.40), encoded by ECP03047778_RS16525.
- Galactitol 1-phosphate + NAD+ ⇌ H+ + NADH + D-Tagatose 6-phosphate in the cytosol. Galactitol-1-phosphate dehydrogenase (EC 1.1.1.251), encoded by ECP03047778_RS10920.
- H2O + Lactose → D-Galactose + D-glucose in the cytosol. b-galactosidase (EC 3.2.1.23), encoded by ECP03047778_RS01625.
- ATP + D-Galactose → ADP + D-galactopyranose 1-phosphate + H+ in the cytosol. Galactokinase (EC 2.7.1.6), encoded by ECP03047778_RS03540.
- D-galactopyranose 1-phosphate + H+ + UTP ⇌ Diphosphate + UDP-D-galactose(2-) in the cytosol. Galactose-1-Phosphate Uridylyltransferase (EC 2.7.7.10, 2.7.7.64), encoded by ECP03047778_RS03545.
- UDPglucose ⇌ UDP-D-galactose(2-) in the cytosol. UDPglucose 4-Epimerase (EC 5.1.3.2), encoded by ECP03047778_RS25905 or ECP03047778_RS03550 or ECP03047778_RS10670.
- D-galactopyranose 1-phosphate + UDPglucose ⇌ D-Glucose 1-phosphate + UDP-D-galactose(2-) in the cytosol. UDPglucose-Hexose-1-Phosphate Uridylyltransferase (EC 2.7.7.12), no gene assigned.
- D-Glucose 1-phosphate + H+ + UTP ⇌ Diphosphate + UDPglucose in the cytosol. UTP-Glucose-1-Phosphate Uridylyltransferase (EC 2.7.7.9), encoded by ECP03047778_RS10665 or ECP03047778_RS06520.

Subsystem: Galactose metabolism